Path2Models BMID000000142308: Glycolysis / Gluconeogenesis
Organism: Streptococcus pneumoniae serotype 14 (strain INV200)
41 reactions and 32 genes.
The model assigns no subsystems; reactions are grouped by the KEGG pathway of their KEGG reaction, so a group may be only a fragment of its pathway. Arrows are two-way because the pipeline did not curate directions.

1. D-fructose-1,6-bisphosphate D-glyceraldehyde-3-phosphate-lyase (glycerone-phosphate-forming), EC 4.1.2.13
   D-fructofuranose 1,6-bisphosphate(4-) <-> D-glyceraldehyde 3-phosphate + glycerone phosphate  (intracellular)
   Genes: SPNINV200_05330
   KEGG R01068, R01070

2. D-glyceraldehyde-3-phosphate:NAD+ oxidoreductase (phosphorylating), EC 1.2.1.12, 1.2.1.13, 1.2.1.59
   H(+) + NADH(2-) + 3-phosphonato-D-glyceroyl phosphate(4-) <-> D-glyceraldehyde 3-phosphate + NAD(+) + phosphate  (intracellular)
   Genes: SPNINV200_18260
   KEGG R01061

3. D-glyceraldehyde-3-phosphate aldose-ketose-isomerase, EC 5.3.1.1
   glycerone phosphate <-> D-glyceraldehyde 3-phosphate  (intracellular)
   Genes: SPNINV200_14110
   KEGG R01015

4. D-glyceraldehyde-3-phosphate:NADP+ oxidoreductase (phosphorylating), EC 1.2.1.13, 1.2.1.59
   H(+) + 3-phosphonato-D-glyceroyl phosphate(4-) + NADPH <-> NADP(+) + D-glyceraldehyde 3-phosphate + phosphate  (intracellular)
   Genes: SPNINV200_18260
   KEGG R01063

5. Ethanol:NADP+ oxidoreductase, EC 1.1.1.1, 1.1.1.184, 1.1.1.191, 1.1.1.2, 1.1.1.21, 1.1.1.215, 1.1.1.263, 1.1.1.265, 1.1.1.283, 1.1.1.71, 1.1.1.72, 1.1.1.79, 1.1.1.91
   H(+) + NADPH + acetaldehyde <-> ethanol + NADP(+)  (intracellular)
   Genes: SPNINV200_02670 or SPNINV200_18380
   KEGG R00746

6. ethanol:NAD+ oxidoreductase, EC 1.1.1.1, 1.1.1.6, 1.1.1.71, 1.1.1.78
   H(+) + NADH(2-) + acetaldehyde <-> ethanol + NAD(+)  (intracellular)
   Genes: SPNINV200_02670 or SPNINV200_18380
   KEGG R00754

7. ethanol:cytochrome c oxidoreductase, EC 1.1.2.8
   2 H(+) + 2 ferrocytochrome c + acetaldehyde <-> 2 ferricytochrome c + ethanol  (intracellular)
   Genes: SPNINV200_02670 or SPNINV200_18380
   KEGG R05198

8. ethanol:cytochrome c oxidoreductase, EC 1.1.2.7
   2 H(+) + 2 a reduced cytochrome cL + acetaldehyde <-> ethanol + 2 Cytochrome cL  (intracellular)
   Genes: SPNINV200_02670 or SPNINV200_18380
   KEGG R09127

9. (S)-Lactate:NAD+ oxidoreductase, EC 1.1.1.27
   H(+) + NADH(2-) + pyruvate <-> (S)-lactate + NAD(+)  (intracellular)
   Genes: SPNINV200_10140
   KEGG R00703

10. enzyme N6-(dihydrolipoyl)lysine:NAD+ oxidoreductase, EC 1.8.1.4
   H(+) + NADH(2-) + Enzyme N6-(lipoyl)lysine <-> dihydrolipoylprotein + NAD(+)  (intracellular)
   Genes: SPNINV200_10650 or SPNINV200_10620 or SPNINV200_10630 or SPNINV200_10640
   KEGG R07618

11. acetyl-CoA:enzyme N6-(dihydrolipoyl)lysine S-acetyltransferase, EC 2.3.1.12
   dihydrolipoylprotein + acetyl-CoA(4-) <-> CoA + [Dihydrolipoyllysine-residue acetyltransferase] S-acetyldihydrolipoyllysine  (intracellular)
   Genes: SPNINV200_10640 or SPNINV200_10620 or SPNINV200_10630 or SPNINV200_10650
   KEGG R02569

12. R03270, EC 1.2.4.1
   H(+) + [Dihydrolipoyllysine-residue acetyltransferase] S-acetyldihydrolipoyllysine + Thiamine diphosphate <-> 2-Hydroxyethyl-ThPP + Enzyme N6-(lipoyl)lysine  (intracellular)
   Genes: SPNINV200_10620 or SPNINV200_10630 or SPNINV200_10640 or SPNINV200_10650
   KEGG R03270

13. pyruvate:thiamin diphosphate acetaldehydetransferase (decarboxylating), EC 1.2.4.1, 2.2.1.6, 4.1.1.1
   H(+) + H(+) + pyruvate + Thiamine diphosphate <-> CO(2) + 2-Hydroxyethyl-ThPP  (intracellular)
   Genes: SPNINV200_10620 or SPNINV200_10630 or SPNINV200_04040 or SPNINV200_04050 or SPNINV200_10640 or SPNINV200_10650
   KEGG R00014

14. pyruvate:ferredoxin 2-oxidoreductase (CoA-acetylating), EC 1.2.7.-, 1.2.7.1
   H(+) + CO(2) + reduced ferredoxin + acetyl-CoA(4-) <-> CoA + oxidized ferredoxin + pyruvate  (intracellular)
   Genes: SPNINV200_02340 or SPNINV200_04200 or SPNINV200_10620 or SPNINV200_10630 or SPNINV200_10640 or SPNINV200_10650
   KEGG R01196

15. ATP:pyruvate 2-O-phosphotransferase, EC 2.7.1.40
   pyruvate + ATP <-> H(+) + ADP + phosphoenolpyruvate  (intracellular)
   Genes: SPNINV200_08210 or SPNINV200_17710
   KEGG R00200

16. 2-phospho-D-glycerate hydro-lyase (phosphoenolpyruvate-forming), EC 4.2.1.11
   H2O + phosphoenolpyruvate <-> 2-phospho-D-glycerate  (intracellular)
   Genes: SPNINV200_10800
   KEGG R00658

17. 2-Phospho-D-glycerate 2,3-phosphomutase, EC 5.4.2.1, 5.4.2.4
   3-phospho-D-glycerate <-> 2-phospho-D-glycerate  (intracellular)
   Genes: SPNINV200_02210 or SPNINV200_09040 or SPNINV200_14800
   KEGG R01518

18. ATP:oxaloacetate carboxy-lyase (transphosphorylating;phosphoenolpyruvate-forming), EC 4.1.1.49
   CO(2) + ADP + phosphoenolpyruvate <-> ATP + oxaloacetate  (intracellular)
   Genes: SPNINV200_11370
   KEGG R00341

19. GTP:oxaloacetate carboxy-lyase (adding GTP;phosphoenolpyruvate-forming), EC 4.1.1.32
   H(+) + oxaloacetate + GTP <-> CO(2) + GDP(2-) + phosphoenolpyruvate  (intracellular)
   Genes: SPNINV200_11370
   KEGG R00431

20. ITP:oxaloacetate carboxy-lyase (adding ITP; phosphoenolpyruvate-forming), EC 4.1.1.32, 4.1.1.49
   H(+) + CO(2) + phosphoenolpyruvate + IDP <-> ITP(3-) + oxaloacetate  (intracellular)
   Genes: SPNINV200_11370
   KEGG R00726

21. ATP:D-fructose-6-phosphate 1-phosphotransferase, EC 2.7.1.11
   H(+) + D-fructofuranose 1,6-bisphosphate(4-) + ADP <-> ATP + beta-D-fructofuranose 6-phosphate(2-)  (intracellular)
   Genes: SPNINV200_08200
   KEGG R00756, R04779

22. alpha-D-Glucose 6-phosphate ketol-isomerase, EC 5.3.1.9
   beta-D-fructofuranose 6-phosphate(2-) <-> alpha-D-glucose 6-phosphate(2-)  (intracellular)
   Genes: SPNINV200_18840
   KEGG R02740

23. Protein-N(pai)-phosphohistidine:sugar N(pai)-phosphotransferase, EC 2.7.1.69
   2 H(+) + alpha-D-glucose 6-phosphate(2-) + Protein histidine <-> D-glucopyranose + Protein N(pi)-phospho-L-histidine  (intracellular)
   Genes: SPNINV200_06700 or SPNINV200_15060
   KEGG R02738

24. Protein-N(pai)-phosphohistidine:sugar N(pai)-phosphotransferase, EC 2.7.1.69
   2 H(+) + arbutin 6-phosphate + Protein histidine <-> hydroquinone O-beta-D-glucopyranoside + Protein N(pi)-phospho-L-histidine  (intracellular)
   Genes: SPNINV200_06700
   KEGG R05132

25. Protein-N(pai)-phosphohistidine:sugar N(pai)-phosphotransferase, EC 2.7.1.69
   2 H(+) + salicin-6-phosphate + Protein histidine <-> salicin + Protein N(pi)-phospho-L-histidine  (intracellular)
   Genes: SPNINV200_06700
   KEGG R04394

26. alpha-D-Glucose 1-phosphate 1,6-phosphomutase, EC 5.4.2.10, 5.4.2.2, 5.4.2.5, 5.4.2.6, 5.4.2.8
   alpha-D-glucose 6-phosphate(2-) <-> alpha-D-glucose 1-phosphate(2-)  (intracellular)
   Genes: SPNINV200_13340
   KEGG R00959

27. alpha-D-Glucose 6-phosphate ketol-isomerase, EC 5.1.3.15, 5.3.1.9
   alpha-D-glucose 6-phosphate(2-) <-> beta-D-glucose 6-phosphate(2-)  (intracellular)
   Genes: SPNINV200_18840
   KEGG R02739

28. D-glucose-6-phosphate aldose-ketose-isomerase, EC 5.3.1.9
   beta-D-fructofuranose 6-phosphate(2-) <-> beta-D-glucose 6-phosphate(2-)  (intracellular)
   Genes: SPNINV200_18840
   KEGG R00771, R03321

29. ATP:beta-D-glucose 6-phosphotransferase, EC 2.7.1.1, 2.7.1.2
   H(+) + beta-D-glucose 6-phosphate(2-) + ADP <-> beta-D-glucose + ATP  (intracellular)
   Genes: SPNINV200_05900
   KEGG R01600

30. D-glucose 1-epimerase, EC 5.1.3.3
   beta-D-glucose <-> alpha-D-glucose  (intracellular)
   Genes: SPNINV200_00640
   KEGG R01602

31. ATP:alpha-D-glucose 6-phosphotransferase, EC 2.7.1.1, 2.7.1.2
   H(+) + alpha-D-glucose 6-phosphate(2-) + ADP <-> ATP + alpha-D-glucose  (intracellular)
   Genes: SPNINV200_05900
   KEGG R01786

32. alpha-D-Glucose 6-phosphate phosphohydrolase, EC 3.1.3.9
   H2O + alpha-D-glucose 6-phosphate(2-) <-> phosphate + alpha-D-glucose  (intracellular)
   Genes: SPNINV200_05900
   KEGG R01788

33. Polyphosphate:D-glucose 6-phosphotransferase, EC 2.7.1.63
   an oligophosphate + alpha-D-glucose <-> an oligophosphate + alpha-D-glucose 6-phosphate(2-)  (intracellular)
   Genes: SPNINV200_05900
   KEGG R02189

34. Polyphosphate:D-glucose 6-phosphotransferase, EC 2.7.1.63
   beta-D-glucose + an oligophosphate <-> an oligophosphate + beta-D-glucose 6-phosphate(2-)  (intracellular)
   Genes: SPNINV200_05900
   KEGG R02187

35. Arbutin 6-phosphate glucohydrolase, EC 3.2.1.86
   H2O + arbutin 6-phosphate <-> hydroquinone + beta-D-glucose 6-phosphate(2-)  (intracellular)
   Genes: SPNINV200_02460 or SPNINV200_05110 or SPNINV200_06490
   KEGG R05133

36. Salicin 6-phosphate glucohydrolase, EC 3.2.1.86
   H2O + salicin-6-phosphate <-> salicyl alcohol + beta-D-glucose 6-phosphate(2-)  (intracellular)
   Genes: SPNINV200_02460 or SPNINV200_05110 or SPNINV200_06490
   KEGG R05134

37. ADP:D-glucose 6-phosphotransferase, EC 2.7.1.147
   H(+) + AMP + beta-D-glucose 6-phosphate(2-) <-> beta-D-glucose + ADP  (intracellular)
   Genes: SPNINV200_05900
   KEGG R09086

38. ADP:D-glucose 6-phosphotransferase, EC 2.7.1.147
   H(+) + AMP + alpha-D-glucose 6-phosphate(2-) <-> ADP + alpha-D-glucose  (intracellular)
   Genes: SPNINV200_05900
   KEGG R09085

39. D-Fructose-1,6-bisphosphate 1-phosphohydrolase, EC 3.1.3.11
   H2O + D-fructofuranose 1,6-bisphosphate(4-) <-> beta-D-fructofuranose 6-phosphate(2-) + phosphate  (intracellular)
   Genes: SPNINV200_08200
   KEGG R00762, R04780

40. ADP:D-fructose-6-phosphate 1-phosphotransferase, EC 2.7.1.146
   H(+) + AMP + D-fructofuranose 1,6-bisphosphate(4-) <-> ADP + beta-D-fructofuranose 6-phosphate(2-)  (intracellular)
   Genes: SPNINV200_08200
   KEGG R05805, R09084

41. ATP:3-phospho-D-glycerate 1-phosphotransferase, EC 2.7.2.3
   3-phosphonato-D-glyceroyl phosphate(4-) + ADP <-> 3-phospho-D-glycerate + ATP  (intracellular)
   Genes: SPNINV200_04420
   KEGG R01512

Genes: SPNINV200_05330, SPNINV200_02670, SPNINV200_18380, SPNINV200_10620, SPNINV200_10630, SPNINV200_04040, SPNINV200_04050, SPNINV200_10640, SPNINV200_10650, SPNINV200_10140, SPNINV200_08210, SPNINV200_17710, SPNINV200_10800, SPNINV200_02210, SPNINV200_09040, SPNINV200_14800, SPNINV200_18260, SPNINV200_14110, SPNINV200_08200, SPNINV200_06700, SPNINV200_15060, SPNINV200_18840, SPNINV200_13340, SPNINV200_05900, SPNINV200_00640, SPNINV200_04420, SPNINV200_02460, SPNINV200_05110, SPNINV200_06490, SPNINV200_02340, SPNINV200_04200, SPNINV200_11370